AGORA2 Salmonella enterica subsp enterica serovar Typhimurium str STm6: Steroid metabolism
Organism: Salmonella enterica subsp enterica serovar Typhimurium str STm6
4 reactions and 6 genes.

1. 3alpha,7alpha,24-trihydroxy-5beta-cholestanoyl-CoA oxidoreductase (NAD)
   25(S)-trihydroxycoprostanoyl-CoA + NAD+ <-> 3a,7a-Dihydroxy-5b-24-oxocholestanoyl-CoA + H+ + NADH  (cytosol)
   Genes: B575_RS30345 or B575_RS33935

2. cholesterol ester acylhydrolase
   H2O + cholesterol ester <-> R total 2 position + cholesterol + H+  (cytosol)
   Genes: WP_000210995.1

3. 11-Deoxycorticosterone ketol-isomerase
   11-deoxycorticosterone <-> 20-Hydroxy-3-oxopregn-4-en-21-al  (cytosol)
   Genes: B575_RS39220 or WP_000724126.1

4. Steryl-Sulfatase, EC 3.1.6.2
   3beta-hydroxyandrost-5-en-17-one 3-sulfate(1-) + H2O -> 3beta-hydroxyandrost-5-en-17-one + H+ + sulfate  (cytosol)
   Genes: B575_RS43970

Genes: B575_RS30345, B575_RS33935, WP_000210995.1, B575_RS39220, WP_000724126.1, B575_RS43970